One subsystem of AGORA2 Staphylococcus aureus subsp aureus HO 5096 0412, a genome-scale metabolic model of Staphylococcus aureus subsp aureus HO 5096 0412, version 2.01: 119 reactions and 9 genes.

- 2-methylpropionyl-ACP,isobutyryl-ACP + H+ + Malonyl-[acyl-carrier protein] → 4-methyl-3-oxo-pentanoyl-ACP + acyl carrier protein + CO2 in the cytosol. 2-methylpropionyl-ACPmalonyl-[acyl-carrier-protein] C-acyltransferase (decarboxylating) (EC 2.3.1.41), encoded by SAEMRSA15_RS04400 and SAEMRSA15_RS04405.
- 4-methyl-3-oxo-pentanoyl-ACP + H+ + NADPH ⇌ 4-methyl-3-hydroxy-pentanoyl-ACP + NADP+ in the cytosol. 4-methyl-3-oxo-pentanoyl-ACPNADP+ oxidoreductase (EC 1.1.1.100), encoded by SAEMRSA15_RS05720.
- 3-methylbutanoyl-ACP,isovaleryl-ACP + H+ + Malonyl-[acyl-carrier protein] → 5-methyl-3-oxo-hexanoyl-ACP + acyl carrier protein + CO2 in the cytosol. 3-methylbutanoyl-ACPmalonyl-[acyl-carrier-protein] C-acyltransferase (decarboxylating) (EC 2.3.1.41), encoded by SAEMRSA15_RS04405 and SAEMRSA15_RS04400.
- 5-methyl-3-oxo-hexanoyl-ACP + H+ + NADPH ⇌ 5-methyl-3-hydroxy-hexanoyl-ACP + NADP+ in the cytosol. 5-methyl-3-oxo-hexanoyl-ACPNADP+ oxidoreductase (EC 1.1.1.100), encoded by SAEMRSA15_RS05720.
- 5-methyl-3-hydroxy-hexanoyl-ACP → 5-methyl-trans-hex-2-enoyl-ACP + H2O in the cytosol. 5-methyl-3-hydroxy-hexanoyl-ACP hydro-lyase (EC 4.2.1.59), no gene assigned.
- 5-methyl-trans-hex-2-enoyl-ACP + H+ + NADH → 5-methyl-hexanoyl-ACP + NAD+ in the cytosol. 5-methyl-trans-hex-2-enoyl-ACPNAD+ oxidoreductase (A-specific) (EC 1.3.1.9), encoded by SAEMRSA15_RS04550.
- 5-methyl-hexanoyl-ACP + H+ + Malonyl-[acyl-carrier protein] → 7-methyl-3-oxo-octanoyl-ACP + acyl carrier protein + CO2 in the cytosol. 5-methyl-hexanoyl-ACPmalonyl-[acyl-carrier-protein] C-acyltransferase (decarboxylating) (EC 2.3.1.41), encoded by SAEMRSA15_RS04405 and SAEMRSA15_RS04400.
- 7-methyl-3-oxo-octanoyl-ACP + H+ + NADPH ⇌ 7-methyl-3-hydroxy-octanoyl-ACP + NADP+ in the cytosol. 7-methyl-3-oxo-octanoyl-ACPNADP+ oxidoreductase (EC 1.1.1.100), encoded by SAEMRSA15_RS05720.
- 7-methyl-3-hydroxy-octanoyl-ACP → 7-methyl-trans-oct-2-enoyl-ACP + H2O in the cytosol. 7-methyl-3-hydroxy-octanoyl-ACP hydro-lyase (EC 4.2.1.59), no gene assigned.
- 7-methyl-trans-oct-2-enoyl-ACP + H+ + NADH → 7-methyl-octanoyl-ACP + NAD+ in the cytosol. 7-methyl-trans-oct-2-enoyl-ACPNAD+ oxidoreductase (A-specific) (EC 1.3.1.9), encoded by SAEMRSA15_RS04550.
- 7-methyl-octanoyl-ACP + H+ + Malonyl-[acyl-carrier protein] → 9-methyl-3-oxo-decanoyl-ACP + acyl carrier protein + CO2 in the cytosol. 7-methyl-octanoyl-ACPmalonyl-[acyl-carrier-protein] C-acyltransferase (decarboxylating) (EC 2.3.1.41), encoded by SAEMRSA15_RS04405 and SAEMRSA15_RS04400.
- 9-methyl-3-oxo-decanoyl-ACP + H+ + NADPH ⇌ 9-methyl-3-hydroxy-decanoyl-ACP + NADP+ in the cytosol. 9-methyl-3-oxo-decanoyl-ACPNADP+ oxidoreductase (EC 1.1.1.100), encoded by SAEMRSA15_RS05720.
- 9-methyl-3-hydroxy-decanoyl-ACP → 9-methyl-trans-dec-2-enoyl-ACP + H2O in the cytosol. 9-methyl-3-hydroxy-decanoyl-ACP hydro-lyase (EC 4.2.1.59), no gene assigned.
- 9-methyl-trans-dec-2-enoyl-ACP + H+ + NADH → 9-methyl-decanoyl-ACP + NAD+ in the cytosol. 9-methyl-trans-dec-2-enoyl-ACPNAD+ oxidoreductase (A-specific) (EC 1.3.1.9), encoded by SAEMRSA15_RS04550.
- 9-methyl-decanoyl-ACP + H+ + Malonyl-[acyl-carrier protein] → 11-methyl-3-oxo-dodecanoyl-ACP + acyl carrier protein + CO2 in the cytosol. 9-methyl-decanoyl-ACPmalonyl-[acyl-carrier-protein] C-acyltransferase (decarboxylating) (EC 2.3.1.41), encoded by SAEMRSA15_RS04400 and SAEMRSA15_RS04405.
- 11-methyl-3-oxo-dodecanoyl-ACP + H+ + NADPH ⇌ 11-methyl-3-hydroxy-dodecanoyl-ACP + NADP+ in the cytosol. 11-methyl-3-oxo-dodecanoyl-ACPNADP+ oxidoreductase (EC 1.1.1.100), encoded by SAEMRSA15_RS05720.
- 11-methyl-3-hydroxy-dodecanoyl-ACP → 11-methyl-trans-dodec-2-enoyl-ACP + H2O in the cytosol. 11-methyl-3-hydroxy-dodecanoyl-ACP hydro-lyase (EC 4.2.1.59), no gene assigned.
- 11-methyl-trans-dodec-2-enoyl-ACP + H+ + NADH → 11-methyl-dodecanoyl-ACP + NAD+ in the cytosol. 11-methyl-trans-dodec-2-enoyl-ACPNAD+ oxidoreductase (A-specific) (EC 1.3.1.9), encoded by SAEMRSA15_RS04550.
- 11-methyl-dodecanoyl-ACP + H+ + Malonyl-[acyl-carrier protein] → 13-methyl-3-oxo-tetra-decanoyl-ACP + acyl carrier protein + CO2 in the cytosol. 11-methyl-dodecanoyl-ACPmalonyl-[acyl-carrier-protein] C-acyltransferase (decarboxylating) (EC 2.3.1.41), encoded by SAEMRSA15_RS04405 and SAEMRSA15_RS04400.
- 13-methyl-3-oxo-tetra-decanoyl-ACP + H+ + NADPH ⇌ 13-methyl-3-hydroxy-tetra-decanoyl-ACP + NADP+ in the cytosol. 13-methyl-3-oxo-tetra-decanoyl-ACPNADP+ oxidoreductase (EC 1.1.1.100), encoded by SAEMRSA15_RS05720.
- 13-methyl-3-hydroxy-tetra-decanoyl-ACP → 13-methyl-trans-tetra-dec-2-enoyl-ACP + H2O in the cytosol. 13-methyl-3-hydroxy-tetra-decanoyl-ACP hydro-lyase (EC 4.2.1.59), no gene assigned.
- 13-methyl-trans-tetra-dec-2-enoyl-ACP + H+ + NADH → 13-methyl-tetra-decanoyl-ACP + NAD+ in the cytosol. 13-methyl-trans-tetra-dec-2-enoyl-ACPNAD+ oxidoreductase (A-specific) (EC 1.3.1.9), encoded by SAEMRSA15_RS04550.
- 13-methyl-tetra-decanoyl-ACP + H+ + Malonyl-[acyl-carrier protein] → 15-methyl-3-oxo-hexa-decanoyl-ACP + acyl carrier protein + CO2 in the cytosol. 13-methyl-tetra-decanoyl-ACPmalonyl-[acyl-carrier-protein] C-acyltransferase (decarboxylating) (EC 2.3.1.41), encoded by SAEMRSA15_RS04400 and SAEMRSA15_RS04405.
- 15-methyl-3-oxo-hexa-decanoyl-ACP + H+ + NADPH ⇌ 15-methyl-3-hydroxy-hexa-decanoyl-ACP + NADP+ in the cytosol. 15-methyl-3-oxo-hexa-decanoyl-ACPNADP+ oxidoreductase (EC 1.1.1.100), encoded by SAEMRSA15_RS05720.
- 15-methyl-3-hydroxy-hexa-decanoyl-ACP → 15-methyl-trans-hexa-dec-2-enoyl-ACP + H2O in the cytosol. 15-methyl-3-hydroxy-hexa-decanoyl-ACP hydro-lyase (EC 4.2.1.59), no gene assigned.
- 15-methyl-trans-hexa-dec-2-enoyl-ACP + H+ + NADH → 15-methyl-hexa-decanoyl-ACP + NAD+ in the cytosol. 15-methyl-trans-hexa-dec-2-enoyl-ACPNAD+ oxidoreductase (A-specific) (EC 1.3.1.9), encoded by SAEMRSA15_RS04550.
- 2-methylbutanoyl-ACP,2-methylbutyryl-ACP + H+ + Malonyl-[acyl-carrier protein] → 4-methyl-3-oxo-hexanoyl-ACP + acyl carrier protein + CO2 in the cytosol. 4-methyl-3-oxo-hexanoyl-ACPmalonyl-[acyl-carrier-protein] C-acyltransferase (decarboxylating) (EC 2.3.1.41), encoded by SAEMRSA15_RS04400 and SAEMRSA15_RS04405.
- 4-methyl-3-oxo-hexanoyl-ACP + H+ + NADPH ⇌ 4-methyl-3-hydroxy-hexanoyl-ACP + NADP+ in the cytosol. 4-methyl-3-oxo-hexanoyl-ACPNADP+ oxidoreductase (EC 1.1.1.100), encoded by SAEMRSA15_RS05720.
- 4-methyl-3-hydroxy-hexanoyl-ACP → 4-methyl-trans-hex-2-enoyl-ACP + H2O in the cytosol. 4-methyl-3-hydroxy-hexanoyl-ACP hydro-lyase (EC 4.2.1.59), no gene assigned.
- 4-methyl-trans-hex-2-enoyl-ACP + H+ + NADH → 4-methyl-hexanoyl-ACP + NAD+ in the cytosol. 4-methyl-trans-hex-2-enoyl-ACPNAD+ oxidoreductase (A-specific) (EC 1.3.1.9), encoded by SAEMRSA15_RS04550.
- 4-methyl-hexanoyl-ACP + H+ + Malonyl-[acyl-carrier protein] → 6-methyl-3-oxo-octanoyl-ACP + acyl carrier protein + CO2 in the cytosol. 4-methyl-hexanoyl-ACPmalonyl-[acyl-carrier-protein] C-acyltransferase (decarboxylating) (EC 2.3.1.41), encoded by SAEMRSA15_RS04405 and SAEMRSA15_RS04400.
- 6-methyl-3-oxo-octanoyl-ACP + H+ + NADPH ⇌ 6-methyl-3-hydroxy-octanoyl-ACP + NADP+ in the cytosol. 6-methyl-3-oxo-octanoyl-ACPNADP+ oxidoreductase (EC 1.1.1.100), encoded by SAEMRSA15_RS05720.
- 6-methyl-3-hydroxy-octanoyl-ACP → 6-methyl-trans-oct-2-enoyl-ACP + H2O in the cytosol. 6-methyl-3-hydroxy-octanoyl-ACP hydro-lyase (EC 4.2.1.59), no gene assigned.
- 6-methyl-trans-oct-2-enoyl-ACP + H+ + NADH → 6-methyl-octanoyl-ACP + NAD+ in the cytosol. 6-methyl-trans-oct-2-enoyl-ACPNAD+ oxidoreductase (A-specific) (EC 1.3.1.9), encoded by SAEMRSA15_RS04550.
- 6-methyl-octanoyl-ACP + H+ + Malonyl-[acyl-carrier protein] → 8-methyl-3-oxo-decanoyl-ACP + acyl carrier protein + CO2 in the cytosol. 6-methyl-octanoyl-ACPmalonyl-[acyl-carrier-protein] C-acyltransferase (decarboxylating) (EC 2.3.1.41), encoded by SAEMRSA15_RS04400 and SAEMRSA15_RS04405.
- 8-methyl-3-oxo-decanoyl-ACP + H+ + NADPH ⇌ 8-methyl-3-hydroxy-decanoyl-ACP + NADP+ in the cytosol. 8-methyl-3-oxo-decanoyl-ACPNADP+ oxidoreductase (EC 1.1.1.100), encoded by SAEMRSA15_RS05720.
- 8-methyl-3-hydroxy-decanoyl-ACP → 8-methyl-trans-dec-2-enoyl-ACP + H2O in the cytosol. 8-methyl-3-hydroxy-decanoyl-ACP hydro-lyase (EC 4.2.1.59), no gene assigned.
- 8-methyl-trans-dec-2-enoyl-ACP + H+ + NADH → 8-methyl-decanoyl-ACP + NAD+ in the cytosol. 8-methyl-trans-dec-2-enoyl-ACPNAD+ oxidoreductase (A-specific) (EC 1.3.1.9), encoded by SAEMRSA15_RS04550.
- 8-methyl-decanoyl-ACP + H+ + Malonyl-[acyl-carrier protein] → 10-methyl-3-oxo-dodecanoyl-ACP + acyl carrier protein + CO2 in the cytosol. 8-methyl-decanoyl-ACPmalonyl-[acyl-carrier-protein] C-acyltransferase (decarboxylating) (EC 2.3.1.41), encoded by SAEMRSA15_RS04405 and SAEMRSA15_RS04400.
- 10-methyl-3-oxo-dodecanoyl-ACP + H+ + NADPH ⇌ 10-methyl-3-hydroxy-dodecanoyl-ACP + NADP+ in the cytosol. 10-methyl-3-oxo-dodecanoyl-ACPNADP+ oxidoreductase (EC 1.1.1.100), encoded by SAEMRSA15_RS05720.
- 10-methyl-3-hydroxy-dodecanoyl-ACP → 10-methyl-trans-dodec-2-enoyl-ACP + H2O in the cytosol. 10-methyl-3-hydroxy-dodecanoyl-ACP hydro-lyase (EC 4.2.1.59), no gene assigned.
- 10-methyl-trans-dodec-2-enoyl-ACP + H+ + NADH → 10-methyl-dodecanoyl-ACP + NAD+ in the cytosol. 10-methyl-trans-dodec-2-enoyl-ACPNAD+ oxidoreductase (A-specific) (EC 1.3.1.9), encoded by SAEMRSA15_RS04550.
- 10-methyl-dodecanoyl-ACP + H+ + Malonyl-[acyl-carrier protein] → 12-methyl-3-oxo-tetra-decanoyl-ACP + acyl carrier protein + CO2 in the cytosol. 10-methyl-dodecanoyl-ACPmalonyl-[acyl-carrier-protein] C-acyltransferase (decarboxylating) (EC 2.3.1.41), encoded by SAEMRSA15_RS04400 and SAEMRSA15_RS04405.
- 12-methyl-3-oxo-tetra-decanoyl-ACP + H+ + NADPH ⇌ 12-methyl-3-hydroxy-tetra-decanoyl-ACP + NADP+ in the cytosol. 12-methyl-3-oxo-tetra-decanoyl-ACPNADP+ oxidoreductase (EC 1.1.1.100), encoded by SAEMRSA15_RS05720.
- 12-methyl-3-hydroxy-tetra-decanoyl-ACP → 12-methyl-trans-tetra-dec-2-enoyl-ACP + H2O in the cytosol. 12-methyl-3-hydroxy-tetra-decanoyl-ACP hydro-lyase (EC 4.2.1.59), no gene assigned.
- 12-methyl-trans-tetra-dec-2-enoyl-ACP + H+ + NADH → 12-methyl-tetra-decanoyl-ACP + NAD+ in the cytosol. 12-methyl-trans-tetra-dec-2-enoyl-ACPNAD+ oxidoreductase (A-specific) (EC 1.3.1.9), encoded by SAEMRSA15_RS04550.
- 12-methyl-tetra-decanoyl-ACP + H+ + Malonyl-[acyl-carrier protein] → 14-methyl-3-oxo-hexa-decanoyl-ACP + acyl carrier protein + CO2 in the cytosol. 12-methyl-tetra-decanoyl-ACPmalonyl-[acyl-carrier-protein] C-acyltransferase (decarboxylating) (EC 2.3.1.41), encoded by SAEMRSA15_RS04400 and SAEMRSA15_RS04405.
- 14-methyl-3-oxo-hexa-decanoyl-ACP + H+ + NADPH ⇌ 14-methyl-3-hydroxy-hexa-decanoyl-ACP + NADP+ in the cytosol. 14-methyl-3-oxo-hexa-decanoyl-ACPNADP+ oxidoreductase (EC 1.1.1.100), encoded by SAEMRSA15_RS05720.
- 14-methyl-3-hydroxy-hexa-decanoyl-ACP → 14-methyl-trans-hexa-dec-2-enoyl-ACP + H2O in the cytosol. 14-methyl-3-hydroxy-hexa-decanoyl-ACP hydro-lyase (EC 4.2.1.59), no gene assigned.
- 14-methyl-trans-hexa-dec-2-enoyl-ACP + H+ + NADH → 14-methyl-hexa-decanoyl-ACP + NAD+ in the cytosol. 14-methyl-trans-hexa-dec-2-enoyl-ACPNAD+ oxidoreductase (A-specific) (EC 1.3.1.9), encoded by SAEMRSA15_RS04550.
- 10-methyl-trans-undec-2-enoyl-ACP + H+ + NADH → 10-methyl-undecanoyl-ACP + NAD+ in the cytosol. 10-methyl-trans-undec-2-enoyl-ACPNAD+ oxidoreductase (A-specific) (EC 1.3.1.9), encoded by SAEMRSA15_RS04550.
- 10-methyl-undecanoyl-ACP + H+ + Malonyl-[acyl-carrier protein] → 12-methyl-3-oxo-tridecanoyl-ACP + acyl carrier protein + CO2 in the cytosol. 10-methyl-undecanoyl-ACPmalonyl-[acyl-carrier-protein] C-acyltransferase (decarboxylating) (EC 2.3.1.41), encoded by SAEMRSA15_RS04405 and SAEMRSA15_RS04400.
- 12-methyl-3-oxo-tridecanoyl-ACP + H+ + NADPH ⇌ 12-methyl-3-hydroxy-tridecanoyl-ACP + NADP+ in the cytosol. 12-methyl-3-oxo-tridecanoyl-ACPNADP+ oxidoreductase (EC 1.1.1.100), encoded by SAEMRSA15_RS05720.
- 12-methyl-trans-tridec-2-enoyl-ACP + H+ + NADH → 12-methyl-tridecanoyl-ACP + NAD+ in the cytosol. 12-methyl-trans-tridec-2-enoyl-ACPNAD+ oxidoreductase (A-specific) (EC 1.3.1.9), encoded by SAEMRSA15_RS04550.
- 12-methyl-tridecanoyl-ACP + H+ + Malonyl-[acyl-carrier protein] → 14-methyl-3-oxo-pentadecanoyl-ACP + acyl carrier protein + CO2 in the cytosol. 12-methyl-tridecanoyl-ACPmalonyl-[acyl-carrier-protein] C-acyltransferase (decarboxylating) (EC 2.3.1.41), encoded by SAEMRSA15_RS04400 and SAEMRSA15_RS04405.
- 14-methyl-3-oxo-pentadecanoyl-ACP + H+ + NADPH ⇌ 14-methyl-3-hydroxy-pentadecanoyl-ACP + NADP+ in the cytosol. 14-methyl-3-oxo-pentadecanoyl-ACPNADP+ oxidoreductase (EC 1.1.1.100), encoded by SAEMRSA15_RS05720.
- 14-methyl-trans-pentadec-2-enoyl-ACP + H+ + NADH → 14-methyl-pentadecanoyl-ACP + NAD+ in the cytosol. 14-methyl-trans-pentadec-2-enoyl-ACPNAD+ oxidoreductase (A-specific) (EC 1.3.1.9), encoded by SAEMRSA15_RS04550.
- 4-methyl-trans-pent-2-enoyl-ACP + H+ + NADH → 4-methyl-pentanoyl-ACP + NAD+ in the cytosol. 4-methyl-trans-pent-2-enoyl-ACPNAD+ oxidoreductase (A-specific) (EC 1.3.1.9), encoded by SAEMRSA15_RS04550.
- 4-methyl-pentanoyl-ACP + H+ + Malonyl-[acyl-carrier protein] → 6-methyl-3-oxo-heptanoyl-ACP + acyl carrier protein + CO2 in the cytosol. 4-methyl-pentanoyl-ACPmalonyl-[acyl-carrier-protein] C-acyltransferase (decarboxylating) (EC 2.3.1.41), encoded by SAEMRSA15_RS04405 and SAEMRSA15_RS04400.
- 6-methyl-3-oxo-heptanoyl-ACP + H+ + NADPH ⇌ 6-methyl-3-hydroxy-heptanoyl-ACP + NADP+ in the cytosol. 6-methyl-3-oxo-heptanoyl-ACPNADP+ oxidoreductase (EC 1.1.1.100), encoded by SAEMRSA15_RS05720.
- 6-methyl-trans-hept-2-enoyl-ACP + H+ + NADH → 6-methyl-heptanoyl-ACP + NAD+ in the cytosol. 6-methyl-trans-hept-2-enoyl-ACPNAD+ oxidoreductase (A-specific) (EC 1.3.1.9), encoded by SAEMRSA15_RS04550.
- 6-methyl-heptanoyl-ACP + H+ + Malonyl-[acyl-carrier protein] → 8-methyl-3-oxo-nonanoyl-ACP + acyl carrier protein + CO2 in the cytosol. 6-methyl-heptanoyl-ACPmalonyl-[acyl-carrier-protein] C-acyltransferase (decarboxylating) (EC 2.3.1.41), encoded by SAEMRSA15_RS04400 and SAEMRSA15_RS04405.
- 8-methyl-3-oxo-nonanoyl-ACP + H+ + NADPH ⇌ 8-methyl-3-hydroxy-nonanoyl-ACP + NADP+ in the cytosol. 8-methyl-3-oxo-nonanoyl-ACPNADP+ oxidoreductase (EC 1.1.1.100), encoded by SAEMRSA15_RS05720.
- 8-methyl-trans-non-2-enoyl-ACP + H+ + NADH → 8-methyl-nonanoyl-ACP + NAD+ in the cytosol. 8-methyl-trans-non-2-enoyl-ACPNAD+ oxidoreductase (A-specific) (EC 1.3.1.9), encoded by SAEMRSA15_RS04550.
- 8-methyl-nonanoyl-ACP + H+ + Malonyl-[acyl-carrier protein] → 10-methyl-3-oxo-undecanoyl-ACP + acyl carrier protein + CO2 in the cytosol. 8-methyl-nonanoyl-ACPmalonyl-[acyl-carrier-protein] C-acyltransferase (decarboxylating) (EC 2.3.1.41), encoded by SAEMRSA15_RS04405 and SAEMRSA15_RS04400.
- 10-methyl-3-oxo-undecanoyl-ACP + H+ + NADPH ⇌ 10-methyl-3-hydroxy-undecanoyl-ACP + NADP+ in the cytosol. 10-methyl-3-oxo-undecanoyl-ACPNADP+ oxidoreductase (EC 1.1.1.100), encoded by SAEMRSA15_RS05720.
- 2-methylcrotonoyl-CoA(4-) + H2O ⇌ (2S,3S)-3-hydroxy-2-methylbutanoyl-CoA(4-) in the cytosol. 2-Methylprop-2-enoyl-CoA (2-Methylbut-2-enoyl-CoA) (EC 4.2.1.17), encoded by SAEMRSA15_RS01010.
- (2S,3S)-3-hydroxy-2-methylbutanoyl-CoA(4-) + NAD+ ⇌ 2-methylacetoacetyl-CoA(4-) + H+ + NADH in the cytosol. 3-hydroxyacyl-CoA dehydrogenase (2-Methylacetoacetyl-CoA) (EC 1.1.1.35), encoded by SAEMRSA15_RS01010 and (SAEMRSA15_RS12355 or SAEMRSA15_RS01010).
- ATP + CoA + tetradecanoate (n-C14:0) → AMP + Diphosphate + Tetradecanoyl-CoA (n-C14:0CoA) in the cytosol. Fatty-Acid- Coenzyme A Ligase (Tetradecanoate) (EC 6.2.1.3), encoded by SAEMRSA15_RS01020 or SAEMRSA15_RS02755 or SAEMRSA15_RS00760.
- ATP + CoA + Hexadecanoate (n-C16:0) → AMP + Palmitoyl-CoA (n-C16:0CoA) + Diphosphate in the cytosol. C160 Fatty Acid Activation (EC 6.2.1.3), encoded by SAEMRSA15_RS01020 or SAEMRSA15_RS00760 or SAEMRSA15_RS02755.
- ATP + CoA + Hexadecenoate (n-C16:1) ⇌ AMP + Hexadecenoyl-CoA (n-C16:1CoA) + Diphosphate in the cytosol. Fatty-Acid- Coenzyme A Ligase (Hexadecenoate), encoded by SAEMRSA15_RS01020 or SAEMRSA15_RS02755 or SAEMRSA15_RS00760.
- ATP + CoA + octadecanoate (n-C18:0) → AMP + Diphosphate + Stearoyl-CoA (n-C18:0CoA) in the cytosol. C180 Fatty Acid Activation (EC 6.2.1.3), encoded by SAEMRSA15_RS01020 or SAEMRSA15_RS00760 or SAEMRSA15_RS02755.
- ATP + CoA + octadecenoate (n-C18:1) → AMP + Octadecenoyl-CoA (n-C18:1CoA) + Diphosphate in the cytosol. C181 Fatty Acid Activation (EC 6.2.1.3), encoded by SAEMRSA15_RS02755 or SAEMRSA15_RS00760 or SAEMRSA15_RS01020.
- ATP + CoA + Fatty acid (Anteiso-C15:0) ⇌ fa4coa,Anteiso-C15:0 CoA Anteisopentadecanoyl-CoA + AMP + Diphosphate in the cytosol. fatty-acid--CoA ligase (ANTEISO15) (EC 6.2.1.3), encoded by SAEMRSA15_RS00760 or SAEMRSA15_RS02755 or SAEMRSA15_RS01020.
- ATP + CoA + Fatty acid (Anteiso-C17:0) ⇌ fa12coa,Anteiso-C17:0 CoA Anteisoheptadecanoyl-CoA + AMP + Diphosphate in the cytosol. fatty-acid--CoA ligase (ANTEISO17) (EC 6.2.1.3), encoded by SAEMRSA15_RS00760 or SAEMRSA15_RS02755 or SAEMRSA15_RS01020.
- ATP + CoA + Fatty acid (Iso-C14:0) ⇌ AMP + fa1coa,Iso-C14:0 CoA Isotetradecanoyl-CoA + Diphosphate in the cytosol. fatty-acid--CoA ligase (ISO14) (EC 6.2.1.3), encoded by SAEMRSA15_RS01020 or SAEMRSA15_RS02755 or SAEMRSA15_RS00760.
- ATP + CoA + Fatty acid (Iso-C15:0) ⇌ AMP + fa3coa,Iso-C15:0 CoA Isopentadecanoyl-CoA + Diphosphate in the cytosol. fatty-acid--CoA ligase (ISO15) (EC 6.2.1.3), encoded by SAEMRSA15_RS00760 or SAEMRSA15_RS02755 or SAEMRSA15_RS01020.
- ATP + CoA + Fatty acid (iso-C16:0) ⇌ AMP + fa6coa,Iso-C16:0 CoA Isohexadecanoyl-CoA + Diphosphate in the cytosol. fatty-acid--CoA ligase (ISO16) (EC 6.2.1.3), encoded by SAEMRSA15_RS01020 or SAEMRSA15_RS00760 or SAEMRSA15_RS02755.
- ATP + CoA + Fatty acid (Iso-C17:0) ⇌ AMP + fa11coa, Iso-C17:0 CoA Isoheptadecanoyl-CoA + Diphosphate in the cytosol. fatty-acid--CoA ligase (ISO17) (EC 6.2.1.3), encoded by SAEMRSA15_RS01020 or SAEMRSA15_RS02755 or SAEMRSA15_RS00760.
- Acetoacetyl-CoA + H+ + NADH ⇌ (S)-3-hydroxybutanoyl-CoA(4-) + NAD+ in the cytosol. 3-hydroxyacyl-CoA dehydrogenase (acetoacetyl-CoA) (EC 1.1.1.35), encoded by SAEMRSA15_RS01010 and (SAEMRSA15_RS12355 or SAEMRSA15_RS01010).
- 3-Oxohexanoyl-CoA + H+ + NADH ⇌ (S)-3-Hydroxyhexanoyl-CoA + NAD+ in the cytosol. 3-hydroxyacyl-CoA dehydrogenase (3-oxohexanoyl-CoA) (EC 1.1.1.35), encoded by SAEMRSA15_RS01010 and (SAEMRSA15_RS12355 or SAEMRSA15_RS01010).
- 3-Oxooctanoyl-CoA + H+ + NADH ⇌ (S)-3-Hydroxyoctanoyl-CoA + NAD+ in the cytosol. 3-hydroxyacyl-CoA dehydrogenase (3-oxooctanoyl-CoA) (EC 1.1.1.35), encoded by (SAEMRSA15_RS12355 or SAEMRSA15_RS01010) and SAEMRSA15_RS01010.
- 3-Oxodecanoyl-CoA + H+ + NADH ⇌ (S)-3-Hydroxydecanoyl-CoA + NAD+ in the cytosol. 3-hydroxyacyl-CoA dehydrogenase (3-oxodecanoyl-CoA) (EC 1.1.1.35), encoded by SAEMRSA15_RS01010 and (SAEMRSA15_RS01010 or SAEMRSA15_RS12355).
- 3-Oxododecanoyl-CoA + H+ + NADH ⇌ (S)-3-Hydroxydodecanoyl-CoA + NAD+ in the cytosol. 3-hydroxyacyl-CoA dehydrogenase (3-oxododecanoyl-CoA) (EC 1.1.1.35), encoded by SAEMRSA15_RS01010 and (SAEMRSA15_RS01010 or SAEMRSA15_RS12355).
- 3-Oxotetradecanoyl-CoA + H+ + NADH ⇌ (S)-3-Hydroxytetradecanoyl-CoA + NAD+ in the cytosol. 3-hydroxyacyl-CoA dehydrogenase (3-oxotetradecanoyl-CoA) (EC 1.1.1.35), encoded by SAEMRSA15_RS01010 and (SAEMRSA15_RS12355 or SAEMRSA15_RS01010).
- 3-oxopalmitoyl-CoA(4-) + H+ + NADH ⇌ (S)-3-Hydroxyhexadecanoyl-CoA + NAD+ in the cytosol. 3-hydroxyacyl-CoA dehydrogenase (3-oxohexadecanoyl-CoA) (EC 1.1.1.35), encoded by SAEMRSA15_RS01010 and (SAEMRSA15_RS12355 or SAEMRSA15_RS01010).
- (3S)-3-Hydroxyadipyl-CoA + NAD+ → H+ + NADH + 3-Oxoadipyl-CoA in the cytosol. 3-hydroxyadipyl-CoA dehydrogenase (NADH) (EC 1.1.1.35), encoded by SAEMRSA15_RS01010 and (SAEMRSA15_RS12355 or SAEMRSA15_RS01010).
- Acetyl-ACP + H+ + Malonyl-[acyl-carrier protein] → acyl carrier protein + Acetoacetyl-ACP + CO2 in the cytosol. beta-ketoacyl-ACP synthase (EC 2.3.1.41), encoded by SAEMRSA15_RS04400 and SAEMRSA15_RS04405.
- Acetoacetyl-ACP + H+ + NADPH ⇌ (3R)-3-Hydroxyacyl-[acyl-carrier protein] + NADP+ in the cytosol. 3-oxoacyl-[acyl-carrier-protein] reductase (n-C4:0) (EC 1.1.1.100), encoded by SAEMRSA15_RS05720.
- (3R)-3-Hydroxyacyl-[acyl-carrier protein] → But-2-enoyl-[acyl-carrier protein] + H2O in the cytosol. 3-hydroxyacyl-[acyl-carrier-protein] dehydratase (n-C4:0) (EC 4.2.1.59), no gene assigned.
- But-2-enoyl-[acyl-carrier protein] + H+ + NADH → Butyryl-ACP (n-C4:0ACP) + NAD+ in the cytosol. enoyl-[acyl-carrier-protein] reductase (NADH) (n-C4:0) (EC 1.3.1.9), encoded by SAEMRSA15_RS04550.
- Butyryl-ACP (n-C4:0ACP) + H+ + Malonyl-[acyl-carrier protein] → 3-Oxohexanoyl-[acyl-carrier protein] + acyl carrier protein + CO2 in the cytosol. 3-oxoacyl-[acyl-carrier-protein] synthase (n-C6:0) (EC 2.3.1.41), encoded by SAEMRSA15_RS04405 and SAEMRSA15_RS04400.
- 3-Oxohexanoyl-[acyl-carrier protein] + H+ + NADPH ⇌ (R)-3-Hydroxyhexanoyl-[acyl-carrier protein] + NADP+ in the cytosol. 3-oxoacyl-[acyl-carrier-protein] reductase (n-C6:0) (EC 1.1.1.100), encoded by SAEMRSA15_RS05720.
- (R)-3-Hydroxyhexanoyl-[acyl-carrier protein] → H2O + trans-Hex-2-enoyl-[acyl-carrier protein] in the cytosol. 3-hydroxyacyl-[acyl-carrier-protein] dehydratase (n-C6:0) (EC 4.2.1.59), no gene assigned.
- H+ + NADH + trans-Hex-2-enoyl-[acyl-carrier protein] → Hexanoyl-ACP (n-C6:0ACP) + NAD+ in the cytosol. enoyl-[acyl-carrier-protein] reductase (NADH) (n-C6:0) (EC 1.3.1.9), encoded by SAEMRSA15_RS04550.
- H+ + Hexanoyl-ACP (n-C6:0ACP) + Malonyl-[acyl-carrier protein] → 3-Oxooctanoyl-[acyl-carrier protein] + acyl carrier protein + CO2 in the cytosol. 3-oxoacyl-[acyl-carrier-protein] synthase (n-C8:0) (EC 2.3.1.41), encoded by SAEMRSA15_RS04400 and SAEMRSA15_RS04405.
- 3-Oxooctanoyl-[acyl-carrier protein] + H+ + NADPH ⇌ (R)-3-Hydroxyoctanoyl-[acyl-carrier protein] + NADP+ in the cytosol. 3-oxoacyl-[acyl-carrier-protein] reductase (n-C8:0) (EC 1.1.1.100), encoded by SAEMRSA15_RS05720.
- (R)-3-Hydroxyoctanoyl-[acyl-carrier protein] → H2O + trans-Oct-2-enoyl-[acyl-carrier protein] in the cytosol. 3-hydroxyacyl-[acyl-carrier-protein] dehydratase (n-C8:0) (EC 4.2.1.59), no gene assigned.
- H+ + NADH + trans-Oct-2-enoyl-[acyl-carrier protein] → NAD+ + Octanoyl-ACP (n-C8:0ACP) in the cytosol. enoyl-[acyl-carrier-protein] reductase (NADH) (n-C8:0) (EC 1.3.1.9), encoded by SAEMRSA15_RS04550.
- H+ + Malonyl-[acyl-carrier protein] + Octanoyl-ACP (n-C8:0ACP) → 3-Oxodecanoyl-[acyl-carrier protein] + acyl carrier protein + CO2 in the cytosol. 3-oxoacyl-[acyl-carrier-protein] synthase (n-C10:0) (EC 2.3.1.41), encoded by SAEMRSA15_RS04400 and SAEMRSA15_RS04405.
- 3-Oxodecanoyl-[acyl-carrier protein] + H+ + NADPH ⇌ (R)-3-Hydroxydecanoyl-[acyl-carrier protein] + NADP+ in the cytosol. 3-oxoacyl-[acyl-carrier-protein] reductase (n-C10:0) (EC 1.1.1.100), encoded by SAEMRSA15_RS05720.
- (R)-3-Hydroxydecanoyl-[acyl-carrier protein] → H2O + trans-Dec-2-enoyl-[acyl-carrier protein] in the cytosol. 3-hydroxyacyl-[acyl-carrier-protein] dehydratase (n-C10:0) (EC 4.2.1.59), no gene assigned.
- H+ + NADH + trans-Dec-2-enoyl-[acyl-carrier protein] → Decanoyl-ACP (n-C10:0ACP) + NAD+ in the cytosol. enoyl-[acyl-carrier-protein] reductase (NADH) (n-C10:0) (EC 1.3.1.9), encoded by SAEMRSA15_RS04550.
- Decanoyl-ACP (n-C10:0ACP) + H+ + Malonyl-[acyl-carrier protein] → 3-Oxododecanoyl-[acyl-carrier protein] + acyl carrier protein + CO2 in the cytosol. 3-oxoacyl-[acyl-carrier-protein] synthase (n-C12:0) (EC 2.3.1.41), encoded by SAEMRSA15_RS04405 and SAEMRSA15_RS04400.
- 3-Oxododecanoyl-[acyl-carrier protein] + H+ + NADPH ⇌ (R)-3-Hydroxydodecanoyl-[acyl-carrier protein] + NADP+ in the cytosol. 3-oxoacyl-[acyl-carrier-protein] reductase (n-C12:0) (EC 1.1.1.100), encoded by SAEMRSA15_RS05720.
- (R)-3-Hydroxydodecanoyl-[acyl-carrier protein] → H2O + trans-Dodec-2-enoyl-[acyl-carrier protein] in the cytosol. 3-hydroxyacyl-[acyl-carrier-protein] dehydratase (n-C12:0) (EC 4.2.1.59), no gene assigned.
- H+ + NADH + trans-Dodec-2-enoyl-[acyl-carrier protein] → Dodecanoyl-ACP (n-C12:0ACP) + NAD+ in the cytosol. enoyl-[acyl-carrier-protein] reductase (NADH) (n-C12:0) (EC 1.3.1.9), encoded by SAEMRSA15_RS04550.
- Dodecanoyl-ACP (n-C12:0ACP) + H+ + Malonyl-[acyl-carrier protein] → 3-Oxotetradecanoyl-[acyl-carrier protein] + acyl carrier protein + CO2 in the cytosol. 3-oxoacyl-[acyl-carrier-protein] synthase (n-C14:0) (EC 2.3.1.41), encoded by SAEMRSA15_RS04405 and SAEMRSA15_RS04400.
- 3-Oxotetradecanoyl-[acyl-carrier protein] + H+ + NADPH ⇌ (R)-3-Hydroxytetradecanoyl-[acyl-carrier protein] + NADP+ in the cytosol. 3-oxoacyl-[acyl-carrier-protein] reductase (n-C14:0) (EC 1.1.1.100), encoded by SAEMRSA15_RS05720.
- (R)-3-Hydroxytetradecanoyl-[acyl-carrier protein] → H2O + trans-Tetradec-2-enoyl-[acyl-carrier protein] in the cytosol. 3-hydroxyacyl-[acyl-carrier-protein] dehydratase (n-C14:0) (EC 4.2.1.59), no gene assigned.
- H+ + NADH + trans-Tetradec-2-enoyl-[acyl-carrier protein] → Myristoyl-ACP (n-C14:0ACP) + NAD+ in the cytosol. enoyl-[acyl-carrier-protein] reductase (NADH) (n-C14:0) (EC 1.3.1.9), encoded by SAEMRSA15_RS04550.
- H+ + Malonyl-[acyl-carrier protein] + Myristoyl-ACP (n-C14:0ACP) → 3-Oxohexadecanoyl-[acyl-carrier protein] + acyl carrier protein + CO2 in the cytosol. 3-oxoacyl-[acyl-carrier-protein] synthase (n-C16:0) (EC 2.3.1.41), encoded by SAEMRSA15_RS04405 and SAEMRSA15_RS04400.
- 3-Oxohexadecanoyl-[acyl-carrier protein] + H+ + NADPH ⇌ R-3-hydroxypalmitoyl-[acyl-carrier protein] + NADP+ in the cytosol. 3-oxoacyl-[acyl-carrier-protein] reductase (n-C16:0) (EC 1.1.1.100), encoded by SAEMRSA15_RS05720.
- R-3-hydroxypalmitoyl-[acyl-carrier protein] → H2O + trans-Hexadec-2-enoyl-[acyl-carrier protein] in the cytosol. 3-hydroxyacyl-[acyl-carrier-protein] dehydratase (n-C16:0) (EC 4.2.1.59), no gene assigned.
- H+ + NADH + trans-Hexadec-2-enoyl-[acyl-carrier protein] → NAD+ + Palmitoyl-ACP (n-C16:0ACP) in the cytosol. enoyl-[acyl-carrier-protein] reductase (NADH) (n-C16:0) (EC 1.3.1.9), encoded by SAEMRSA15_RS04550.
- H+ + Malonyl-[acyl-carrier protein] + Palmitoyl-ACP (n-C16:0ACP) → 3-Oxooctadecanoyl-[acyl-carrier protein] + acyl carrier protein + CO2 in the cytosol. 3-oxoacyl-[acyl-carrier-protein] synthase (n-C18:0) (EC 2.3.1.41), encoded by SAEMRSA15_RS04400 and SAEMRSA15_RS04405.
- 3-Oxooctadecanoyl-[acyl-carrier protein] + H+ + NADPH ⇌ (R)-3-Hydroxyoctadecanoyl-[acyl-carrier protein] + NADP+ in the cytosol. 3-oxoacyl-[acyl-carrier-protein] reductase (n-C18:0) (EC 1.1.1.100), encoded by SAEMRSA15_RS05720.
- (R)-3-Hydroxyoctadecanoyl-[acyl-carrier protein] → H2O + trans-octadec-2-enoyl-[acyl-carrier protein] in the cytosol. 3-hydroxyacyl-[acyl-carrier-protein] dehydratase (n-C18:0) (EC 4.2.1.59), no gene assigned.
- H+ + NADH + trans-octadec-2-enoyl-[acyl-carrier protein] → NAD+ + Octadecanoyl-ACP (n-C18:0ACP) in the cytosol. enoyl-[acyl-carrier-protein] reductase (NADH) (n-C18:0) (EC 1.3.1.9), encoded by SAEMRSA15_RS04550.

Subsystem: Fatty acid synthesis